Histidine metabolism in Ralstonia solanacearum (strain GMI1000)
Subsystem of Path2Models BMID000000141032, a genome-scale metabolic model of Ralstonia solanacearum (strain GMI1000). It holds 21 reactions and 39 genes.
The model assigns no subsystems; reactions are grouped by the KEGG pathway of their KEGG reaction, so a group may be only a fragment of its pathway. Arrows are two-way because the pipeline did not curate directions.

- H(+) + H2O + 4-Imidazolone-5-propanoate ⇌ H(+) + N-formimidoyl-L-glutamate(1-) in the intracellular. 4-imidazolone-5-propanoate amidohydrolase (EC 3.5.2.7), encoded by RSc2644 or MetaCyc_GCVU_2686_MONOMER. KEGG R02288.
- H2O + N-formimidoyl-L-glutamate(1-) ⇌ formamide + L-glutamate in the intracellular. N-Formimino-L-glutamate formiminohydrolase (EC 3.5.3.8), encoded by RSc2645 or MetaCyc_GCVU_2687_MONOMER. KEGG R02285.
- 3-(imidazol-4-yl)-2-oxopropyl phosphate(2-) + L-glutamate ⇌ L-histidinol phosphate(1-) + 2-oxoglutarate in the intracellular. 5-Amino-2-oxopentanoate:2-oxoglutarate aminotransferase (EC 2.6.1.9), encoded by RSc0905 or RSc2951 or MetaCyc_GCVU_911_MONOMER or MetaCyc_GCVU_3000_MONOMER. KEGG R03243.
- H(+) + H2O + 4-oxoglutaramate ⇌ H(+) + NH4(+) + 2-oxoglutarate in the intracellular. R00270, no gene assigned. KEGG R00270.
- NH4(+) + trans-urocanate ⇌ L-histidine zwitterion in the intracellular. L-histidine ammonia-lyase (urocanate-forming) (EC 4.3.1.3), encoded by RSc2646 or RSp0365 or MetaCyc_GCVU_3869_MONOMER or MetaCyc_GCVU_2688_MONOMER. KEGG R01168.
- H2O + L-histidinal + NAD(+) ⇌ 2 H(+) + NADH(2-) + L-histidine zwitterion in the intracellular. L-histidinal:NAD+ oxidoreductase (EC 1.1.1.23), encoded by RSc2952 or MetaCyc_GCVU_3001_MONOMER. KEGG R01163.
- H(+) + S-adenosyl-L-homocysteine + N(pros)-methyl-L-histidine ⇌ L-histidine zwitterion + S-adenosyl-L-methionine in the intracellular. S-adenosyl-L-methionine:L-histidine N-methyltransferase (EC 2.1.1.-), encoded by RS04686 or RSc0389 or RSc1911. KEGG R01159.
- 2 H(+) + NADH(2-) + imidazole-4-acetate ⇌ imidazole-4-acetaldehyde + H2O + NAD(+) in the intracellular. Imidazole acetaldehyde:NAD+ oxidoreductase (EC 1.2.1.3), encoded by RS02148 or RSc0161 or RSc2350 or RSc3128 or MetaCyc_GCVU_2147_MONOMER or MetaCyc_GCVU_2391_MONOMER. KEGG R04065.
- H(+) + NADH(2-) + L-histidinal ⇌ L-histidinol(1+) + NAD(+) in the intracellular. L-Histidinol:NAD+ oxidoreductase (EC 1.1.1.23), encoded by RSc2952 or MetaCyc_GCVU_3001_MONOMER. KEGG R03012.
- L-histidinol(1+) + phosphate ⇌ L-histidinol phosphate(1-) + H2O in the intracellular. L-Histidinol-phosphate phosphohydrolase (EC 3.1.3.15), no gene assigned. KEGG R03013.
- H2O + N-formimidoyl-L-glutamate(1-) ⇌ N-formyl-L-glutamate(2-) + NH4(+) in the intracellular. N-Formimino-L-glutamate iminohydrolase (EC 3.5.3.13), no gene assigned. KEGG R02286.
- formate + L-glutamate ⇌ N-formyl-L-glutamate(2-) + H2O in the intracellular. N-Formyl-L-glutamate amidohydrolase (EC 3.5.1.68), no gene assigned. KEGG R00525.
- H(+) + D-erythro-1-(imidazol-4-yl)glycerol 3-phosphate(2-) + 5-amino-1-(5-phospho-D-ribosyl)imidazole-4-carboxamide(2-) + L-glutamate ⇌ 5-[(5-phospho-1-deoxy-D-ribulos-1-ylimino)methylamino]-1-(5-phospho-D-ribosyl)imidazole-4-carboxamide + L-glutamine zwitterion in the intracellular. R04558 (EC 2.4.2.-, 4.1.3.-), encoded by RSc2946 or RSc2948 or MetaCyc_GCVU_2995_MONOMER or MetaCyc_GCVU_2997_MONOMER. KEGG R04558.
- 1-(5-phospho-D-ribosyl)-5-[(5-phospho-D-ribosylamino)methylideneamino]imidazole-4-carboxamide(4-) ⇌ 5-[(5-phospho-1-deoxy-D-ribulos-1-ylimino)methylamino]-1-(5-phospho-D-ribosyl)imidazole-4-carboxamide in the intracellular. N-(5'-Phospho-D-ribosylformimino)-5-amino-1- (5''-phospho-D-ribosyl)-4-imidazolecarboxamide ketol-isomerase (EC 5.3.1.16), encoded by RSc2947 or MetaCyc_GCVU_2996_MONOMER. KEGG R04640.
- L-glutamate + 5-formimidoyltetrahydrofolate(2-) ⇌ N-formimidoyl-L-glutamate(1-) + (6S)-5,6,7,8-tetrahydrofolate in the intracellular. 5-Formiminotetrahydrofolate:L-glutamate N-formiminotransferase (EC 2.1.2.5, 4.3.1.4), encoded by RSc2645. KEGG R02287.
- H(+) + 4-Imidazolone-5-propanoate ⇌ H(+) + H2O + trans-urocanate in the intracellular. 4,5-Dihydro-4-oxo-5-imidazolepropanoate hydro-lyase (EC 4.2.1.49), encoded by RSc2647 or MetaCyc_GCVU_2689_MONOMER. KEGG R02914.
- ATP + 5-phosphoribosyl diphosphate ⇌ diphosphate(3-) + 1-(5-phospho-D-ribosyl)-ATP in the intracellular. 1-(5-phospho-D-ribosyl)-ATP:diphosphate phospho-alpha-D-ribosyl-transferase (EC 2.4.2.17), encoded by RSc1225 or MetaCyc_GCVU_1245_MONOMER. KEGG R01071.
- H(+) + diphosphate(3-) + 1-(5-phosphoribosyl)-5'-AMP ⇌ 1-(5-phospho-D-ribosyl)-ATP + H2O in the intracellular. Phosphoribosyl-ATP pyrophosphohydrolase (EC 3.6.1.31), encoded by RSc2944 or MetaCyc_GCVU_2993_MONOMER. KEGG R04035.
- 3-(imidazol-4-yl)-2-oxopropyl phosphate(2-) + H2O ⇌ D-erythro-1-(imidazol-4-yl)glycerol 3-phosphate(2-) in the intracellular. D-erythro-1-(Imidazol-4-yl)glycerol 3-phosphate hydro-lyase (EC 4.2.1.19), encoded by RSc2950 or MetaCyc_GCVU_2999_MONOMER. KEGG R03457.
- 1-(5-phospho-D-ribosyl)-5-[(5-phospho-D-ribosylamino)methylideneamino]imidazole-4-carboxamide(4-) ⇌ 1-(5-phosphoribosyl)-5'-AMP + H2O in the intracellular. 1-(5-phospho-D-ribosyl)-AMP 1,6-hydrolase (EC 3.5.4.19), encoded by RSc2945 or MetaCyc_GCVU_2994_MONOMER. KEGG R04037.
- H(+) + H2O + 4-Imidazolone-5-propanoate ⇌ H(+) + formyl-isoglutamine in the intracellular. R04282, no gene assigned. KEGG R04282.